Metabolic pathways - Brenneria goodwinii (part 1 of 9)
KEGG pathway bgj01100
Organism: Brenneria goodwinii (Prokaryotes > Bacteria > Enterobacteria > Brenneria)
Genes are placed on KEGG's reference pathway by orthology. The organism may not use every step.
Only part of this genome's gene assignments is listed here.
Class: Pathway map

Fatty acid biosynthesis, elongation (module M00083, complete in this genome):
Step 1: Acetyl-[acyl-carrier protein] + Malonyl-[acyl-carrier protein] <=> Acetoacetyl-[acp]. Acetyl-[acyl-carrier protein] + Malonyl-[acyl-carrier protein] <=> Acetoacetyl-[acp] + CO2 + Acyl-carrier protein (R04355, EC 2.3.1.179, 2.3.1.41). Catalysed by 3-oxoacyl-[acyl-carrier-protein] synthase I: AWC36_03010; 3-oxoacyl-[acyl-carrier-protein] synthase II: AWC36_05505.
Step 2: Acetoacetyl-[acp] <=> (3R)-3-Hydroxybutanoyl-[acyl-carrier protein]. (3R)-3-Hydroxybutanoyl-[acyl-carrier protein] + NADP+ <=> Acetoacetyl-[acp] + NADPH + H+ (R04533, EC 1.1.1.100). Catalysed by 3-oxoacyl-[acyl-carrier protein] reductase: fabG (AWC36_05495), AWC36_05850, AWC36_06205, AWC36_06280, AWC36_06805, AWC36_11180, AWC36_18695, AWC36_18895.
Step 3: (3R)-3-Hydroxybutanoyl-[acyl-carrier protein] <=> But-2-enoyl-[acyl-carrier protein]. (3R)-3-Hydroxybutanoyl-[acyl-carrier protein] <=> But-2-enoyl-[acyl-carrier protein] + H2O (R04428, EC 4.2.1.59). Catalysed by 3-hydroxyacyl-[acyl-carrier protein] dehydratase / trans-2-decenoyl-[acyl-carrier protein] isomerase: AWC36_05245; 3-hydroxyacyl-[acyl-carrier-protein] dehydratase: AWC36_13390.
Step 4: But-2-enoyl-[acyl-carrier protein] <=> Butyryl-[acp]. Butyryl-[acp] + NAD+ <=> But-2-enoyl-[acyl-carrier protein] + NADH + H+ (R04429, EC 1.3.1.9). Catalysed by enoyl-[acyl-carrier protein] reductase I: AWC36_06685. Alternatively: Butyryl-[acp] + NADP+ <=> But-2-enoyl-[acyl-carrier protein] + NADPH + H+ (R04430, EC 1.3.1.10). Catalysed by enoyl-[acyl-carrier protein] reductase I: AWC36_06685.
Step 5: Butyryl-[acp] + Malonyl-[acyl-carrier protein] <=> 3-Oxohexanoyl-[acp]. Butyryl-[acp] + Malonyl-[acyl-carrier protein] <=> 3-Oxohexanoyl-[acp] + CO2 + Acyl-carrier protein (R04952, EC 2.3.1.179, 2.3.1.41). Catalysed by 3-oxoacyl-[acyl-carrier-protein] synthase I: AWC36_03010; 3-oxoacyl-[acyl-carrier-protein] synthase II: AWC36_05505.
Step 6: 3-Oxohexanoyl-[acp] <=> (3R)-3-Hydroxyhexanoyl-[acyl-carrier protein]. (3R)-3-Hydroxyhexanoyl-[acyl-carrier protein] + NADP+ <=> 3-Oxohexanoyl-[acp] + NADPH + H+ (R04953, EC 1.1.1.100). Catalysed by 3-oxoacyl-[acyl-carrier protein] reductase: fabG, AWC36_05850, AWC36_06205, AWC36_06280, AWC36_06805, AWC36_11180, AWC36_18695, AWC36_18895.
Step 7: (3R)-3-Hydroxyhexanoyl-[acyl-carrier protein] <=> trans-Hex-2-enoyl-[acp]. (3R)-3-Hydroxyhexanoyl-[acyl-carrier protein] <=> trans-Hex-2-enoyl-[acp] + H2O (R04954, EC 4.2.1.59). Catalysed by 3-hydroxyacyl-[acyl-carrier protein] dehydratase / trans-2-decenoyl-[acyl-carrier protein] isomerase: AWC36_05245; 3-hydroxyacyl-[acyl-carrier-protein] dehydratase: AWC36_13390.
Step 8: trans-Hex-2-enoyl-[acp] <=> Hexanoyl-[acp]. Hexanoyl-[acp] + NAD+ <=> trans-Hex-2-enoyl-[acp] + NADH + H+ (R04955, EC 1.3.1.9). Catalysed by enoyl-[acyl-carrier protein] reductase I: AWC36_06685. Alternatively: Hexanoyl-[acp] + NADP+ <=> trans-Hex-2-enoyl-[acp] + NADPH + H+ (R04956, EC 1.3.1.10). Catalysed by enoyl-[acyl-carrier protein] reductase I: AWC36_06685.
Step 9: Hexanoyl-[acp] + Malonyl-[acyl-carrier protein] <=> 3-Oxooctanoyl-[acp]. Hexanoyl-[acp] + Malonyl-[acyl-carrier protein] <=> 3-Oxooctanoyl-[acp] + CO2 + Acyl-carrier protein (R04957, EC 2.3.1.179, 2.3.1.41). Catalysed by 3-oxoacyl-[acyl-carrier-protein] synthase I: AWC36_03010; 3-oxoacyl-[acyl-carrier-protein] synthase II: AWC36_05505.
Step 10: 3-Oxooctanoyl-[acp] <=> (3R)-3-Hydroxyoctanoyl-[acyl-carrier protein]. (3R)-3-Hydroxyoctanoyl-[acyl-carrier protein] + NADP+ <=> 3-Oxooctanoyl-[acp] + NADPH + H+ (R04536, EC 1.1.1.100). Catalysed by 3-oxoacyl-[acyl-carrier protein] reductase: fabG, AWC36_05850, AWC36_06205, AWC36_06280, AWC36_06805, AWC36_11180, AWC36_18695, AWC36_18895.
Step 11: (3R)-3-Hydroxyoctanoyl-[acyl-carrier protein] <=> trans-Oct-2-enoyl-[acp]. (3R)-3-Hydroxyoctanoyl-[acyl-carrier protein] <=> trans-Oct-2-enoyl-[acp] + H2O (R04537, EC 4.2.1.59). Catalysed by 3-hydroxyacyl-[acyl-carrier protein] dehydratase / trans-2-decenoyl-[acyl-carrier protein] isomerase: AWC36_05245; 3-hydroxyacyl-[acyl-carrier-protein] dehydratase: AWC36_13390.
Step 12: trans-Oct-2-enoyl-[acp] <=> Octanoyl-[acp]. Octanoyl-[acp] + NAD+ <=> trans-Oct-2-enoyl-[acp] + NADH + H+ (R04958, EC 1.3.1.9). Catalysed by enoyl-[acyl-carrier protein] reductase I: AWC36_06685. Alternatively: Octanoyl-[acp] + NADP+ <=> trans-Oct-2-enoyl-[acp] + NADPH + H+ (R04959, EC 1.3.1.10). Catalysed by enoyl-[acyl-carrier protein] reductase I: AWC36_06685.
Step 13: Octanoyl-[acp] + Malonyl-[acyl-carrier protein] <=> 3-Oxodecanoyl-[acp]. Octanoyl-[acp] + Malonyl-[acyl-carrier protein] <=> 3-Oxodecanoyl-[acp] + CO2 + Acyl-carrier protein (R04960, EC 2.3.1.179, 2.3.1.41). Catalysed by 3-oxoacyl-[acyl-carrier-protein] synthase I: AWC36_03010; 3-oxoacyl-[acyl-carrier-protein] synthase II: AWC36_05505.
Step 14: 3-Oxodecanoyl-[acp] <=> (3R)-3-Hydroxydecanoyl-[acyl-carrier protein]. (3R)-3-Hydroxydecanoyl-[acyl-carrier protein] + NADP+ <=> 3-Oxodecanoyl-[acp] + NADPH (R04534, EC 1.1.1.100). Catalysed by 3-oxoacyl-[acyl-carrier protein] reductase: fabG, AWC36_05850, AWC36_06205, AWC36_06280, AWC36_06805, AWC36_11180, AWC36_18695, AWC36_18895.
Step 15: (3R)-3-Hydroxydecanoyl-[acyl-carrier protein] <=> trans-Dec-2-enoyl-[acp]. (3R)-3-Hydroxydecanoyl-[acyl-carrier protein] <=> trans-Dec-2-enoyl-[acp] + H2O (R04535, EC 4.2.1.59). Catalysed by 3-hydroxyacyl-[acyl-carrier protein] dehydratase / trans-2-decenoyl-[acyl-carrier protein] isomerase: AWC36_05245; 3-hydroxyacyl-[acyl-carrier-protein] dehydratase: AWC36_13390.
Step 16: trans-Dec-2-enoyl-[acp] <=> Decanoyl-[acp]. Decanoyl-[acp] + NAD+ <=> trans-Dec-2-enoyl-[acp] + NADH + H+ (R04961, EC 1.3.1.9). Catalysed by enoyl-[acyl-carrier protein] reductase I: AWC36_06685. Alternatively: Decanoyl-[acp] + NADP+ <=> trans-Dec-2-enoyl-[acp] + NADPH + H+ (R04962, EC 1.3.1.10). Catalysed by enoyl-[acyl-carrier protein] reductase I: AWC36_06685.
Step 17: Decanoyl-[acp] + Malonyl-[acyl-carrier protein] <=> 3-Oxododecanoyl-[acp]. Decanoyl-[acp] + Malonyl-[acyl-carrier protein] <=> 3-Oxododecanoyl-[acp] + CO2 + Acyl-carrier protein (R04963, EC 2.3.1.179, 2.3.1.41). Catalysed by 3-oxoacyl-[acyl-carrier-protein] synthase I: AWC36_03010; 3-oxoacyl-[acyl-carrier-protein] synthase II: AWC36_05505.
Step 18: 3-Oxododecanoyl-[acp] <=> (3R)-3-Hydroxydodecanoyl-[acyl-carrier protein]. (3R)-3-Hydroxydodecanoyl-[acyl-carrier protein] + NADP+ <=> 3-Oxododecanoyl-[acp] + NADPH + H+ (R04964, EC 1.1.1.100). Catalysed by 3-oxoacyl-[acyl-carrier protein] reductase: fabG, AWC36_05850, AWC36_06205, AWC36_06280, AWC36_06805, AWC36_11180, AWC36_18695, AWC36_18895.
Step 19: (3R)-3-Hydroxydodecanoyl-[acyl-carrier protein] <=> trans-Dodec-2-enoyl-[acp]. (3R)-3-Hydroxydodecanoyl-[acyl-carrier protein] <=> trans-Dodec-2-enoyl-[acp] + H2O (R04965, EC 4.2.1.59). Catalysed by 3-hydroxyacyl-[acyl-carrier protein] dehydratase / trans-2-decenoyl-[acyl-carrier protein] isomerase: AWC36_05245; 3-hydroxyacyl-[acyl-carrier-protein] dehydratase: AWC36_13390.
Step 20: trans-Dodec-2-enoyl-[acp] <=> Dodecanoyl-[acyl-carrier protein]. Dodecanoyl-[acyl-carrier protein] + NAD+ <=> trans-Dodec-2-enoyl-[acp] + NADH + H+ (R04724, EC 1.3.1.9). Catalysed by enoyl-[acyl-carrier protein] reductase I: AWC36_06685. Alternatively: Dodecanoyl-[acyl-carrier protein] + NADP+ <=> trans-Dodec-2-enoyl-[acp] + NADPH + H+ (R04725, EC 1.3.1.10). Catalysed by enoyl-[acyl-carrier protein] reductase I: AWC36_06685.
Step 21: Dodecanoyl-[acyl-carrier protein] + Malonyl-[acyl-carrier protein] <=> 3-Oxotetradecanoyl-[acp]. Dodecanoyl-[acyl-carrier protein] + Malonyl-[acyl-carrier protein] <=> 3-Oxotetradecanoyl-[acp] + CO2 + Acyl-carrier protein (R04726, EC 2.3.1.179, 2.3.1.41). Catalysed by 3-oxoacyl-[acyl-carrier-protein] synthase I: AWC36_03010; 3-oxoacyl-[acyl-carrier-protein] synthase II: AWC36_05505.
Step 22: 3-Oxotetradecanoyl-[acp] <=> (3R)-3-Hydroxytetradecanoyl-[acyl-carrier protein]. (3R)-3-Hydroxytetradecanoyl-[acyl-carrier protein] + NADP+ <=> 3-Oxotetradecanoyl-[acp] + NADPH + H+ (R04566, EC 1.1.1.100). Catalysed by 3-oxoacyl-[acyl-carrier protein] reductase: fabG, AWC36_05850, AWC36_06205, AWC36_06280, AWC36_06805, AWC36_11180, AWC36_18695, AWC36_18895.
Step 23: (3R)-3-Hydroxytetradecanoyl-[acyl-carrier protein] <=> trans-Tetradec-2-enoyl-[acp]. (3R)-3-Hydroxytetradecanoyl-[acyl-carrier protein] <=> trans-Tetradec-2-enoyl-[acp] + H2O (R04568, EC 4.2.1.59). Catalysed by 3-hydroxyacyl-[acyl-carrier protein] dehydratase / trans-2-decenoyl-[acyl-carrier protein] isomerase: AWC36_05245; 3-hydroxyacyl-[acyl-carrier-protein] dehydratase: AWC36_13390.
Step 24: trans-Tetradec-2-enoyl-[acp] <=> Tetradecanoyl-[acp]. Tetradecanoyl-[acp] + NAD+ <=> trans-Tetradec-2-enoyl-[acp] + NADH + H+ (R04966, EC 1.3.1.9). Catalysed by enoyl-[acyl-carrier protein] reductase I: AWC36_06685. Alternatively: Tetradecanoyl-[acp] + NADP+ <=> trans-Tetradec-2-enoyl-[acp] + NADPH + H+ (R04967, EC 1.3.1.10). Catalysed by enoyl-[acyl-carrier protein] reductase I: AWC36_06685.
Step 25: Tetradecanoyl-[acp] + Malonyl-[acyl-carrier protein] <=> 3-Oxohexadecanoyl-[acp]. Tetradecanoyl-[acp] + Malonyl-[acyl-carrier protein] <=> 3-Oxohexadecanoyl-[acp] + CO2 + Acyl-carrier protein (R04968, EC 2.3.1.179, 2.3.1.41). Catalysed by 3-oxoacyl-[acyl-carrier-protein] synthase I: AWC36_03010; 3-oxoacyl-[acyl-carrier-protein] synthase II: AWC36_05505.
Step 26: 3-Oxohexadecanoyl-[acp] <=> (3R)-3-Hydroxypalmitoyl-[acyl-carrier protein]. (3R)-3-Hydroxypalmitoyl-[acyl-carrier protein] + NADP+ <=> 3-Oxohexadecanoyl-[acp] + NADPH + H+ (R04543, EC 1.1.1.100). Catalysed by 3-oxoacyl-[acyl-carrier protein] reductase: fabG, AWC36_05850, AWC36_06205, AWC36_06280, AWC36_06805, AWC36_11180, AWC36_18695, AWC36_18895.
Step 27: (3R)-3-Hydroxypalmitoyl-[acyl-carrier protein] <=> trans-Hexadec-2-enoyl-[acp]. (3R)-3-Hydroxypalmitoyl-[acyl-carrier protein] <=> trans-Hexadec-2-enoyl-[acp] + H2O (R04544, EC 4.2.1.59). Catalysed by 3-hydroxyacyl-[acyl-carrier protein] dehydratase / trans-2-decenoyl-[acyl-carrier protein] isomerase: AWC36_05245; 3-hydroxyacyl-[acyl-carrier-protein] dehydratase: AWC36_13390.
Step 28: trans-Hexadec-2-enoyl-[acp] <=> Hexadecanoyl-[acp]. Hexadecanoyl-[acp] + NAD+ <=> trans-Hexadec-2-enoyl-[acp] + NADH + H+ (R04969, EC 1.3.1.9). Catalysed by enoyl-[acyl-carrier protein] reductase I: AWC36_06685. Alternatively: Hexadecanoyl-[acp] + NADP+ <=> trans-Hexadec-2-enoyl-[acp] + NADPH + H+ (R04970, EC 1.3.1.10). Catalysed by enoyl-[acyl-carrier protein] reductase I: AWC36_06685.

Tetrahydrofolate biosynthesis, GTP => THF (module M00126, complete in this genome):
Step 1: GTP <=> Formamidopyrimidine nucleoside triphosphate. GTP + H2O <=> Formamidopyrimidine nucleoside triphosphate (R00428, EC 3.5.4.16). Catalysed by GTP cyclohydrolase IA: folE (AWC36_09515).
Step 2: Formamidopyrimidine nucleoside triphosphate <=> 2,5-Diaminopyrimidine nucleoside triphosphate. Formamidopyrimidine nucleoside triphosphate + H2O <=> 2,5-Diaminopyrimidine nucleoside triphosphate + Formate (R05046, EC 3.5.4.16). Catalysed by GTP cyclohydrolase IA: folE.
Step 3: 2,5-Diaminopyrimidine nucleoside triphosphate <=> 2,5-Diamino-6-(5'-triphosphoryl-3',4'-trihydroxy-2'-oxopentyl)-amino-4-oxopyrimidine (R05048, EC 3.5.4.16). Catalysed by GTP cyclohydrolase IA: folE.
Step 4: 2,5-Diamino-6-(5'-triphosphoryl-3',4'-trihydroxy-2'-oxopentyl)-amino-4-oxopyrimidine <=> 7,8-Dihydroneopterin 3'-triphosphate. 7,8-Dihydroneopterin 3'-triphosphate + H2O <=> 2,5-Diamino-6-(5'-triphosphoryl-3',4'-trihydroxy-2'-oxopentyl)-amino-4-oxopyrimidine (R04639, EC 3.5.4.16). Catalysed by GTP cyclohydrolase IA: folE.
Step 5: 7,8-Dihydroneopterin 3'-triphosphate <=> Dihydroneopterin phosphate. 7,8-Dihydroneopterin 3'-triphosphate + H2O <=> Dihydroneopterin phosphate + Diphosphate (R04638, EC 3.6.1.67). Catalysed by dihydroneopterin triphosphate diphosphatase: nudB (AWC36_08840).
Step 6: Dihydroneopterin phosphate <=> 7,8-Dihydroneopterin. Reaction R04621.
  Alternative to steps 5-6: 7,8-Dihydroneopterin 3'-triphosphate <=> 7,8-Dihydroneopterin. 7,8-Dihydroneopterin 3'-triphosphate + 3 H2O <=> 7,8-Dihydroneopterin + 3 Orthophosphate (R04620, EC 3.1.3.1). Catalysed by alkaline phosphatase: AWC36_05600, AWC36_20590.
Step 7: 7,8-Dihydroneopterin <=> 6-(Hydroxymethyl)-7,8-dihydropterin. 7,8-Dihydroneopterin <=> Glycolaldehyde + 6-(Hydroxymethyl)-7,8-dihydropterin (R03504, EC 4.1.2.25). Catalysed by 7,8-dihydroneopterin aldolase/epimerase/oxygenase: folB (AWC36_00520).
Step 8: 6-(Hydroxymethyl)-7,8-dihydropterin <=> 6-Hydroxymethyl-7,8-dihydropterin diphosphate. ATP + 6-(Hydroxymethyl)-7,8-dihydropterin <=> AMP + 6-Hydroxymethyl-7,8-dihydropterin diphosphate (R03503, EC 2.7.6.3). Catalysed by 2-amino-4-hydroxy-6-hydroxymethyldihydropteridine diphosphokinase: AWC36_01665.
Step 9: From the product of step 7: 6-(Hydroxymethyl)-7,8-dihydropterin <=> Dihydropteroate. 6-(Hydroxymethyl)-7,8-dihydropterin + 4-Aminobenzoate <=> Dihydropteroate + H2O (R03066, EC 2.5.1.15). Catalysed by dihydropteroate synthase: folP (AWC36_15435).
Step 10: From the product of step 8: 6-Hydroxymethyl-7,8-dihydropterin diphosphate <=> Dihydropteroate. 6-Hydroxymethyl-7,8-dihydropterin diphosphate + 4-Aminobenzoate <=> Diphosphate + Dihydropteroate (R03067, EC 2.5.1.15). Catalysed by dihydropteroate synthase: folP.
Step 11: Dihydropteroate <=> Dihydrofolate. ATP + Dihydropteroate + L-Glutamate <=> ADP + Orthophosphate + Dihydrofolate (R02237, EC 6.3.2.12, 6.3.2.17). Catalysed by dihydrofolate synthase / folylpolyglutamate synthase: AWC36_03050.
Step 12: Dihydrofolate <=> Tetrahydrofolate. Tetrahydrofolate + NAD+ <=> Dihydrofolate + NADH + H+ (R00936, EC 1.5.1.3). Catalysed by dihydrofolate reductase: folA (AWC36_22485). Alternatively: Tetrahydrofolate + NADP+ <=> Dihydrofolate + NADPH + H+ (R00939, EC 1.5.1.3). Catalysed by dihydrofolate reductase: folA.

Citrate cycle (TCA cycle, Krebs cycle) (module M00009, complete in this genome):
Step 1: Acetyl-CoA + Oxaloacetate <=> Citrate. Citrate + CoA <=> Acetyl-CoA + H2O + Oxaloacetate (R00351, EC 2.3.3.1). Catalysed by citrate synthase: gltA (AWC36_11935), gltA (AWC36_20625).
Step 2: Citrate <=> Isocitrate. Citrate <=> cis-Aconitate + H2O (R01325, EC 4.2.1.3). Catalysed by aconitate hydratase: AWC36_06565; aconitate hydratase 2 / 2-methylisocitrate dehydratase: AWC36_23005. Then: Isocitrate <=> cis-Aconitate + H2O (R01900, EC 4.2.1.3). Catalysed by aconitate hydratase: AWC36_06565; aconitate hydratase 2 / 2-methylisocitrate dehydratase: AWC36_23005. Alternatively: Citrate <=> Isocitrate (R01324, EC 4.2.1.3). Catalysed by aconitate hydratase: AWC36_06565; aconitate hydratase 2 / 2-methylisocitrate dehydratase: AWC36_23005.
Step 3: Isocitrate <=> 2-Oxoglutarate. Isocitrate + NADP+ <=> Oxalosuccinate + NADPH + H+ (R01899, EC 1.1.1.42). Catalysed by isocitrate dehydrogenase: AWC36_08460. Then: Oxalosuccinate <=> 2-Oxoglutarate + CO2 (R00268, EC 1.1.1.42). Catalysed by isocitrate dehydrogenase: AWC36_08460. Alternatively: Isocitrate + NADP+ <=> 2-Oxoglutarate + CO2 + NADPH + H+ (R00267, EC 1.1.1.42). Catalysed by isocitrate dehydrogenase: AWC36_08460.
Step 4: 2-Oxoglutarate + Enzyme N6-(lipoyl)lysine => [Dihydrolipoyllysine-residue succinyltransferase] S-succinyldihydrolipoyllysine. 2-Oxoglutarate + Thiamin diphosphate <=> 3-Carboxy-1-hydroxypropyl-ThPP + CO2 (R00621, EC 1.2.4.2). Catalysed by 2-oxoglutarate dehydrogenase E1 component: AWC36_11910. Then: 3-Carboxy-1-hydroxypropyl-ThPP + Enzyme N6-(lipoyl)lysine <=> [Dihydrolipoyllysine-residue succinyltransferase] S-succinyldihydrolipoyllysine + Thiamin diphosphate (R03316, EC 1.2.4.2). Catalysed by 2-oxoglutarate dehydrogenase E1 component: AWC36_11910. Alternatively: 2-Oxoglutarate + Enzyme N6-(lipoyl)lysine <=> [Dihydrolipoyllysine-residue succinyltransferase] S-succinyldihydrolipoyllysine + CO2 (R01700, EC 1.2.4.2). Catalysed by 2-oxoglutarate dehydrogenase E1 component: AWC36_11910.
Step 5: [Dihydrolipoyllysine-residue succinyltransferase] S-succinyldihydrolipoyllysine => Succinyl-CoA + Enzyme N6-(dihydrolipoyl)lysine. Succinyl-CoA + Enzyme N6-(dihydrolipoyl)lysine <=> CoA + [Dihydrolipoyllysine-residue succinyltransferase] S-succinyldihydrolipoyllysine (R02570, EC 2.3.1.61). Catalysed by 2-oxoglutarate dehydrogenase E2 component (dihydrolipoamide succinyltransferase): AWC36_11905.
Step 6: Enzyme N6-(dihydrolipoyl)lysine <=> Enzyme N6-(lipoyl)lysine. Enzyme N6-(dihydrolipoyl)lysine + NAD+ <=> Enzyme N6-(lipoyl)lysine + NADH + H+ (R07618, EC 1.8.1.4). Catalysed by dihydrolipoyl dehydrogenase: AWC36_22975, AWC36_23060.
Step 7: Succinyl-CoA <=> Succinate. ATP + Succinate + CoA <=> ADP + Orthophosphate + Succinyl-CoA (R00405, EC 6.2.1.5). Catalysed by succinyl-CoA synthetase alpha subunit: AWC36_11895; succinyl-CoA synthetase beta subunit: sucC (AWC36_11900).
Step 8: Succinate <=> Fumarate. Quinone + Succinate <=> Hydroquinone + Fumarate (R02164, EC 1.3.5.1). Catalysed by succinate dehydrogenase flavoprotein subunit: sdhA (AWC36_11920); succinate dehydrogenase iron-sulfur subunit: sdhB (AWC36_11915); succinate dehydrogenase cytochrome b subunit: AWC36_11930; succinate dehydrogenase membrane anchor subunit: sdhD (AWC36_11925); succinate dehydrogenase flavoprotein subunit: AWC36_21315, AWC36_22640; succinate dehydrogenase iron-sulfur subunit: AWC36_21310, AWC36_22655; succinate dehydrogenase subunit C: AWC36_21305, AWC36_22650; succinate dehydrogenase subunit D: AWC36_21300, AWC36_22645.
Step 9: Fumarate <=> (S)-Malate. (S)-Malate <=> Fumarate + H2O (R01082, EC 4.2.1.2). Catalysed by fumarate hydratase, class I: AWC36_14095, AWC36_18665; fumarate hydratase, class II: fumC (AWC36_07665).
Step 10: (S)-Malate <=> Oxaloacetate. (S)-Malate + NAD+ <=> Oxaloacetate + NADH + H+ (R00342, EC 1.1.1.37). Catalysed by malate dehydrogenase: AWC36_15500. Alternatively: (S)-Malate + Quinone <=> Oxaloacetate + Hydroquinone (R00361, EC 1.1.5.4). Catalysed by malate dehydrogenase (quinone): AWC36_02915.

De novo purine biosynthesis, PRPP + glutamine => IMP (module M00048, complete in this genome):
Step 1: 5-Phospho-alpha-D-ribose 1-diphosphate + L-Glutamine <=> 5-Phosphoribosylamine. 5-Phosphoribosylamine + Diphosphate + L-Glutamate <=> L-Glutamine + 5-Phospho-alpha-D-ribose 1-diphosphate + H2O (R01072, EC 2.4.2.14). Catalysed by amidophosphoribosyltransferase: AWC36_03065.
Step 2: 5-Phosphoribosylamine <=> 5'-Phosphoribosylglycinamide. ATP + 5-Phosphoribosylamine + Glycine <=> ADP + Orthophosphate + 5'-Phosphoribosylglycinamide (R04144, EC 6.3.4.13). Catalysed by phosphoribosylamine---glycine ligase: AWC36_17125.
Step 3: 5'-Phosphoribosylglycinamide <=> 5'-Phosphoribosyl-N-formylglycinamide. 10-Formyltetrahydrofolate + 5'-Phosphoribosylglycinamide <=> Tetrahydrofolate + 5'-Phosphoribosyl-N-formylglycinamide (R04325, EC 2.1.2.2). Catalysed by phosphoribosylglycinamide formyltransferase 1: purN (AWC36_12405). Alternatively: Formate + ATP + 5'-Phosphoribosylglycinamide <=> ADP + Orthophosphate + 5'-Phosphoribosyl-N-formylglycinamide (R06974, EC 6.3.1.21). Catalysed by phosphoribosylglycinamide formyltransferase 2: AWC36_08770.
Step 4: 5'-Phosphoribosyl-N-formylglycinamide <=> 2-(Formamido)-N1-(5'-phosphoribosyl)acetamidine. ATP + 5'-Phosphoribosyl-N-formylglycinamide + L-Glutamine + H2O <=> ADP + Orthophosphate + 2-(Formamido)-N1-(5'-phosphoribosyl)acetamidine + L-Glutamate (R04463, EC 6.3.5.3). Catalysed by phosphoribosylformylglycinamidine synthase: AWC36_02025.
Step 5: 2-(Formamido)-N1-(5'-phosphoribosyl)acetamidine <=> Aminoimidazole ribotide. ATP + 2-(Formamido)-N1-(5'-phosphoribosyl)acetamidine <=> ADP + Orthophosphate + Aminoimidazole ribotide (R04208, EC 6.3.3.1). Catalysed by phosphoribosylformylglycinamidine cyclo-ligase: AWC36_12400.
Step 6: Aminoimidazole ribotide <=> 5-Carboxyamino-1-(5-phospho-D-ribosyl)imidazole. ATP + Aminoimidazole ribotide + HCO3- <=> ADP + Orthophosphate + 5-Carboxyamino-1-(5-phospho-D-ribosyl)imidazole (R07404, EC 6.3.4.18). Catalysed by 5-(carboxyamino)imidazole ribonucleotide synthase: AWC36_02725.
Step 7: 5-Carboxyamino-1-(5-phospho-D-ribosyl)imidazole <=> 1-(5-Phospho-D-ribosyl)-5-amino-4-imidazolecarboxylate (R07405, EC 5.4.99.18). Catalysed by 5-(carboxyamino)imidazole ribonucleotide mutase: purE (AWC36_02730).
Step 8: 1-(5-Phospho-D-ribosyl)-5-amino-4-imidazolecarboxylate <=> 1-(5'-Phosphoribosyl)-5-amino-4-(N-succinocarboxamide)-imidazole. ATP + 1-(5-Phospho-D-ribosyl)-5-amino-4-imidazolecarboxylate + L-Aspartate <=> ADP + Orthophosphate + 1-(5'-Phosphoribosyl)-5-amino-4-(N-succinocarboxamide)-imidazole (R04591, EC 6.3.2.6). Catalysed by phosphoribosylaminoimidazole-succinocarboxamide synthase: AWC36_12345.
Step 9: 1-(5'-Phosphoribosyl)-5-amino-4-(N-succinocarboxamide)-imidazole <=> 1-(5'-Phosphoribosyl)-5-amino-4-imidazolecarboxamide. 1-(5'-Phosphoribosyl)-5-amino-4-(N-succinocarboxamide)-imidazole <=> Fumarate + 1-(5'-Phosphoribosyl)-5-amino-4-imidazolecarboxamide (R04559, EC 4.3.2.2). Catalysed by adenylosuccinate lyase: AWC36_00255, AWC36_08485.
Step 10: 1-(5'-Phosphoribosyl)-5-amino-4-imidazolecarboxamide <=> 1-(5'-Phosphoribosyl)-5-formamido-4-imidazolecarboxamide. 10-Formyltetrahydrofolate + 1-(5'-Phosphoribosyl)-5-amino-4-imidazolecarboxamide <=> Tetrahydrofolate + 1-(5'-Phosphoribosyl)-5-formamido-4-imidazolecarboxamide (R04560, EC 2.1.2.3). Catalysed by phosphoribosylaminoimidazolecarboxamide formyltransferase / IMP cyclohydrolase: purH (AWC36_17120).
Step 11: 1-(5'-Phosphoribosyl)-5-formamido-4-imidazolecarboxamide <=> IMP. IMP + H2O <=> 1-(5'-Phosphoribosyl)-5-formamido-4-imidazolecarboxamide (R01127, EC 3.5.4.10). Catalysed by phosphoribosylaminoimidazolecarboxamide formyltransferase / IMP cyclohydrolase: purH.

Pentose phosphate pathway (Pentose phosphate cycle) (module M00004, complete in this genome):
Step 1: beta-D-Glucose 6-phosphate <=> D-Glucono-1,5-lactone 6-phosphate. beta-D-Glucose 6-phosphate + NADP+ <=> D-Glucono-1,5-lactone 6-phosphate + NADPH + H+ (R02736, EC 1.1.1.363, 1.1.1.49). Catalysed by glucose-6-phosphate 1-dehydrogenase: AWC36_08780. Alternatively: beta-D-Glucose 6-phosphate + NAD+ <=> D-Glucono-1,5-lactone 6-phosphate + NADH + H+ (R10907, EC 1.1.1.363). Catalysed by glucose-6-phosphate 1-dehydrogenase: AWC36_08780.
Step 2: D-Glucono-1,5-lactone 6-phosphate <=> 6-Phospho-D-gluconate. D-Glucono-1,5-lactone 6-phosphate + H2O <=> 6-Phospho-D-gluconate (R02035, EC 3.1.1.31). Catalysed by 6-phosphogluconolactonase: AWC36_11720.
Step 3: 6-Phospho-D-gluconate <=> D-Ribulose 5-phosphate. 6-Phospho-D-gluconate + NADP+ <=> D-Ribulose 5-phosphate + CO2 + NADPH + H+ (R01528, EC 1.1.1.44). Catalysed by 6-phosphogluconate dehydrogenase: AWC36_11530. Alternatively: 6-Phospho-D-gluconate + NAD+ <=> D-Ribulose 5-phosphate + CO2 + NADH + H+ (R10221, EC 1.1.1.343). Catalysed by 6-phosphogluconate dehydrogenase: AWC36_11530.
Step 4: D-Ribulose 5-phosphate <=> D-Xylulose 5-phosphate (R01529, EC 5.1.3.1). Catalysed by ribulose-phosphate 3-epimerase: AWC36_20775.
Step 5: From the product of step 3: D-Ribulose 5-phosphate <=> D-Ribose 5-phosphate. D-Ribose 5-phosphate <=> D-Ribulose 5-phosphate (R01056, EC 5.3.1.6). Catalysed by ribose 5-phosphate isomerase A: AWC36_22305; ribose 5-phosphate isomerase B: AWC36_04295.
Step 6: D-Ribose 5-phosphate + D-Xylulose 5-phosphate <=> Sedoheptulose 7-phosphate + D-Glyceraldehyde 3-phosphate. Sedoheptulose 7-phosphate + D-Glyceraldehyde 3-phosphate <=> D-Ribose 5-phosphate + D-Xylulose 5-phosphate (R01641, EC 2.2.1.1). Catalysed by transketolase: AWC36_04125, AWC36_04130, AWC36_04305, AWC36_22020.
Step 7: Sedoheptulose 7-phosphate + D-Glyceraldehyde 3-phosphate <=> D-Erythrose 4-phosphate + D-Fructose 6-phosphate (R08575, EC 2.2.1.2). Catalysed by transaldolase: AWC36_04300, AWC36_22385.
Step 8: D-Erythrose 4-phosphate + D-Xylulose 5-phosphate <=> D-Fructose 6-phosphate + D-Glyceraldehyde 3-phosphate. D-Fructose 6-phosphate + D-Glyceraldehyde 3-phosphate <=> D-Erythrose 4-phosphate + D-Xylulose 5-phosphate (R01067, EC 2.2.1.1). Catalysed by transketolase: AWC36_04125, AWC36_04130, AWC36_04305, AWC36_22020.
Step 9: D-Fructose 6-phosphate <=> alpha-D-Glucose 6-phosphate. alpha-D-Glucose 6-phosphate <=> D-Fructose 6-phosphate (R13199, EC 5.3.1.9). Catalysed by glucose-6-phosphate isomerase: pgi (AWC36_21270).
Step 10: alpha-D-Glucose 6-phosphate <=> beta-D-Glucose 6-phosphate (R02739, EC 5.1.3.15, 5.3.1.9). Catalysed by glucose-6-phosphate 1-epimerase: AWC36_08070; glucose-6-phosphate isomerase: pgi.

Valine/isoleucine biosynthesis, pyruvate => valine / 2-oxobutanoate => isoleucine (module M00019, complete in this genome):
Step 1: Pyruvate <=> (S)-2-Acetolactate. (S)-2-Acetolactate + CO2 <=> 2 Pyruvate (R00226, EC 2.2.1.6). Catalysed by acetolactate synthase I/II/III large subunit: AWC36_15145, AWC36_19875, AWC36_21645, AWC36_22625, AWC36_22740; acetolactate synthase I/III small subunit: AWC36_22620, ilvH (AWC36_22745); acetolactate synthase II small subunit: ilvM (AWC36_19880).
Step 2: (S)-2-Acetolactate <=> 3-Hydroxy-3-methyl-2-oxobutanoic acid (R05071, EC 1.1.1.86). Catalysed by ketol-acid reductoisomerase: AWC36_19915.
Step 3: 3-Hydroxy-3-methyl-2-oxobutanoic acid => (R)-2,3-Dihydroxy-3-methylbutanoate. (R)-2,3-Dihydroxy-3-methylbutanoate + NADP+ <=> 3-Hydroxy-3-methyl-2-oxobutanoic acid + NADPH + H+ (R04440, EC 1.1.1.86). Catalysed by ketol-acid reductoisomerase: AWC36_19915.
  Alternative to steps 2-3: (S)-2-Acetolactate => (R)-2,3-Dihydroxy-3-methylbutanoate. (R)-2,3-Dihydroxy-3-methylbutanoate + NADP+ <=> (S)-2-Acetolactate + NADPH + H+ (R04439, EC 1.1.1.86). Catalysed by ketol-acid reductoisomerase: AWC36_19915.
Step 4: (R)-2,3-Dihydroxy-3-methylbutanoate <=> 3-Methyl-2-oxobutanoic acid. (R)-2,3-Dihydroxy-3-methylbutanoate <=> 3-Methyl-2-oxobutanoic acid + H2O (R04441, EC 4.2.1.9). Catalysed by dihydroxy-acid dehydratase: AWC36_19890.
Step 5: 3-Methyl-2-oxobutanoic acid <=> L-Valine. L-Valine + 2-Oxoglutarate <=> 3-Methyl-2-oxobutanoic acid + L-Glutamate (R01214, EC 2.6.1.42). Catalysed by branched-chain amino acid aminotransferase: AWC36_19885.
Step 6: New starting compound: 2-Oxobutanoate <=> (S)-2-Aceto-2-hydroxybutanoate. Pyruvate + 2-Oxobutanoate <=> (S)-2-Aceto-2-hydroxybutanoate + CO2 (R08648, EC 2.2.1.6). Catalysed by acetolactate synthase I/II/III large subunit: AWC36_15145, AWC36_19875, AWC36_21645, AWC36_22625, AWC36_22740; acetolactate synthase I/III small subunit: AWC36_22620, ilvH; acetolactate synthase II small subunit: ilvM.
Step 7: (S)-2-Aceto-2-hydroxybutanoate <=> (R)-3-Hydroxy-3-methyl-2-oxopentanoate (R05069, EC 1.1.1.86). Catalysed by ketol-acid reductoisomerase: AWC36_19915.
Step 8: (R)-3-Hydroxy-3-methyl-2-oxopentanoate => (R)-2,3-Dihydroxy-3-methylpentanoate. (R)-2,3-Dihydroxy-3-methylpentanoate + NADP+ <=> (R)-3-Hydroxy-3-methyl-2-oxopentanoate + NADPH + H+ (R05068, EC 1.1.1.86). Catalysed by ketol-acid reductoisomerase: AWC36_19915.
Step 9: (R)-2,3-Dihydroxy-3-methylpentanoate <=> (S)-3-Methyl-2-oxopentanoic acid. (R)-2,3-Dihydroxy-3-methylpentanoate <=> (S)-3-Methyl-2-oxopentanoic acid + H2O (R05070, EC 4.2.1.9). Catalysed by dihydroxy-acid dehydratase: AWC36_19890.
Step 10: (S)-3-Methyl-2-oxopentanoic acid <=> L-Isoleucine. L-Isoleucine + 2-Oxoglutarate <=> (S)-3-Methyl-2-oxopentanoic acid + L-Glutamate (R02199, EC 2.6.1.42). Catalysed by branched-chain amino acid aminotransferase: AWC36_19885.

Methionine salvage pathway (module M00034, complete in this genome):
Step 1: L-Methionine <=> S-Adenosyl-L-methionine. Orthophosphate + Diphosphate + S-Adenosyl-L-methionine <=> ATP + L-Methionine + H2O (R00177, EC 2.5.1.6). Catalysed by S-adenosylmethionine synthetase: AWC36_22000.
Step 2: S-Adenosyl-L-methionine <=> S-Adenosylmethioninamine. S-Adenosyl-L-methionine + H+ <=> S-Adenosylmethioninamine + CO2 (R00178, EC 4.1.1.50). Catalysed by S-adenosylmethionine decarboxylase: AWC36_01590.
Step 3: S-Adenosylmethioninamine <=> 5'-Methylthioadenosine. S-Adenosylmethioninamine + Putrescine <=> 5'-Methylthioadenosine + Spermidine (R01920, EC 2.5.1.16). Catalysed by spermidine synthase: AWC36_01595.
Step 4: 5'-Methylthioadenosine <=> 5-Methylthio-D-ribose. 5'-Methylthioadenosine + H2O <=> Adenine + 5-Methylthio-D-ribose (R01401, EC 3.2.2.9). Catalysed by adenosylhomocysteine nucleosidase: AWC36_01735.
Step 5: 5-Methylthio-D-ribose <=> S-Methyl-5-thio-D-ribose 1-phosphate. ATP + 5-Methylthio-D-ribose <=> ADP + S-Methyl-5-thio-D-ribose 1-phosphate (R04143, EC 2.7.1.100). Catalysed by 5-methylthioribose kinase: AWC36_01015.
  Alternative to steps 4-5: 5'-Methylthioadenosine <=> S-Methyl-5-thio-D-ribose 1-phosphate. 5'-Methylthioadenosine + Orthophosphate <=> Adenine + S-Methyl-5-thio-D-ribose 1-phosphate (R01402, EC 2.4.2.28). Catalysed by purine-nucleoside/S-methyl-5'-thioadenosine phosphorylase / adenosine deaminase: AWC36_01475.
Step 6: S-Methyl-5-thio-D-ribose 1-phosphate <=> S-Methyl-5-thio-D-ribulose 1-phosphate (R04420, EC 5.3.1.23). Catalysed by methylthioribose-1-phosphate isomerase: AWC36_01010.
Step 7: S-Methyl-5-thio-D-ribulose 1-phosphate <=> 2,3-Diketo-5-methylthiopentyl-1-phosphate. S-Methyl-5-thio-D-ribulose 1-phosphate <=> 2,3-Diketo-5-methylthiopentyl-1-phosphate + H2O (R07392, EC 4.2.1.109). Catalysed by methylthioribulose-1-phosphate dehydratase: AWC36_00995.
Step 8: 2,3-Diketo-5-methylthiopentyl-1-phosphate <=> 2-Hydroxy-3-keto-5-methylthiopentenyl-1-phosphate. Reaction R07393.
